One subsystem of model (mjenior/Klebsiella_2021), a genome-scale metabolic model of Klebsiella pneumoniae subsp. pneumoniae MGH 78578: 3 reactions and 4 genes.
The model file names no subsystems; reactions are grouped by the subsystem or pathway that their identifiers have in BiGG, VMH, KEGG or MetaCyc, so a group may be only a fragment of its pathway.

- ATP C10H12N5O13P3 + L-Glutamate + Ammonium → ADP C10H12N5O10P2 + L-Glutamine + H+ + Phosphate in the cytosol. Glutamine synthetase (EC 6.3.1.2), encoded by glnA [KPN_04178] or KPN_01021. Rhea 16172, 16171; KEGG R00253; MetaNetX MNXR100024.
- 2-Oxoglutarate + H+ + NADH + Ammonium → L-Glutamate + H2O + NAD+ in the cytosol. Glutamate dehydrogenase  NAD (EC 1.4.1.3, 1.4.1.2, 1.4.1.4), encoded by gdhA [KPN_01210] or KPN_01492. Rhea 15135, 15136; KEGG R00243; MetaNetX MNXR100085.
- L-Glutamate + H2O + NADP+ ⇌ 2-Oxoglutarate + H+ + NADPH + Ammonium in the cytosol. Glutamate dehydrogenase (NADP) (EC 1.4.1.13, 1.4.1.3, 1.4.1.4), encoded by gdhA [KPN_01210] or KPN_01492. Rhea 11613, 11614; KEGG R00248; MetaNetX MNXR100086.

Subsystem: Glutamate metabolism